Cell wall biosynthesis in Listeria monocytogenes SLCC 7179
Subsystem of AGORA 1.03 Listeria monocytogenes SLCC 7179, a genome-scale metabolic model of Listeria monocytogenes SLCC 7179. It holds 58 reactions and 30 genes.

1. CDP-glycerol polyglycerophosphate glycerophosphotransferase
   N-Acetyl-beta-D-mannosaminyl-1,4-N-acetyl-D- glucosaminyldiphosphoundecaprenol + 45 CDPglycerol ⇌ 45 CMP + 45 H+ + Prenol-45n teichoic acid  (cytosol)
   Genes: 879090.7.peg.1073

2. D-alanine-polyphosphoribitol ligase
   45 D-alanine + 45 ATP + Prenol-45n teichoic acid → 45 AMP + 45 H2O + 45 Diphosphate + Prenol-45n teichoic acid-alanine substituted  (cytosol)
   Genes: 879090.7.peg.955 and 879090.7.peg.958 and 879090.7.peg.959 and 879090.7.peg.957

3. Teichoic acid D-alanine substituted export
   Peptidoglycan polymer (n-1 subunits) + Prenol-45n teichoic acid-alanine substituted ⇌ glycerol teichoic acid (n=45), linked, D-ala substituted + Undecaprenyl phosphate  (cytosol)
   Genes: 879090.7.peg.1060 and 879090.7.peg.1059

4. UDP-N-acetylglucosamine:undecaprenylphosphate N-acetylglucosamine -1-phosphate transferase
   UDP-N-acetyl-alpha-D-glucosamine(2-) + Undecaprenyl phosphate → UMP + Undecaprenyl diphospho N-acetyl-glucosamine  (cytosol)
   Genes: 879090.7.peg.2436 or 879090.7.peg.943

5. Minor teichoic acid synthesis (n=30)
   H2O + 30 UDP-N-acetyl-D-galactosamine(2-) + 30 UDPglucose ⇌ minor teichoic acid (acetylgalactosamine glucose phosphate, n=30) + 30 UDP + 30 UMP  (cytosol)

6. phospho-N-acetylmuramoyl-pentapeptide-transferase (gamma-glutamate), EC 2.7.8.13
   UDP-N-acetylmuramoyl-L-alanyl-gamma-D-glutamyl-L-lysyl-D-alanyl-D-alanine + Undecaprenyl phosphate → Undecaprenyl-diphospho-N-acetylmuramoyl-L-alanyl-gamma-D-glutamyl-L-lysyl-D-alanyl-D-alanine + UMP  (cytosol)
   Genes: 879090.7.peg.2015

7. UDP-N-acetylglucosamine-N-acetylmuramyl-(pentapeptide)pyrophosphoryl-undecaprenol N-acetylglucosamine transferase, EC 2.4.1.227
   Undecaprenyl-diphospho-N-acetylmuramoyl-L-alanyl-gamma-D-glutamyl-L-lysyl-D-alanyl-D-alanine + UDP-N-acetyl-alpha-D-glucosamine(2-) → H+ + Undecaprenyl-diphospho-N-acetylmuramoyl-(N-acetylglucosamine)-L-alanyl-gamma-D-glutamyl-L-lysyl-D-alanyl-D-alanine + UDP  (cytosol)
   Genes: 879090.7.peg.2013

8. glutamine synthetase (uaaGgla), EC 6.3.1.2, 6.3.5.-
   ATP + Ammonium + Undecaprenyl-diphospho-N-acetylmuramoyl-(N-acetylglucosamine)-L-alanyl-gamma-D-glutamyl-L-lysyl-D-alanyl-D-alanine → ADP + H+ + phosphate + Undecaprenyl-diphospho-N-acetylmuramoyl-(N-acetylglucosamine)-L-alanyl-D-isoglutaminyl-L-lysyl-D-alanyl-D-alanine  (cytosol)
   Genes: 879090.7.peg.1272

9. phospho-N-acetylmuramoyl-pentapeptide-transferase (meso-2,6-diaminopimelate), EC 2.7.8.13
   Undecaprenyl phosphate + UDP-N-acetylmuramoyl-L-alanyl-D-glutamyl-meso-2,6-diaminopimeloyl-D-alanyl-D-alanine → Undecaprenyl-diphospho-N-acetylmuramoyl-L-alanyl-D-glutamyl-meso-2,6-diaminopimeloyl-D-alanyl-D-alanine + UMP  (cytosol)
   Genes: 879090.7.peg.2015

10. UDP-N-acetylglucosamine-N-acetylmuramyl-(pentapeptide)pyrophosphoryl-undecaprenol N-acetylglucosamine transferase, EC 2.4.1.227
   UDP-N-acetyl-alpha-D-glucosamine(2-) + Undecaprenyl-diphospho-N-acetylmuramoyl-L-alanyl-D-glutamyl-meso-2,6-diaminopimeloyl-D-alanyl-D-alanine → H+ + Undecaprenyl-diphospho-N-acetylmuramoyl-(N-acetylglucosamine)-L-ala-D-glu-meso-2,6-diaminopimeloyl-D-ala-D-ala + UDP  (cytosol)
   Genes: 879090.7.peg.2013

11. glutamine synthetase (uaagmda), EC 6.3.1.2
   ATP + Ammonium + Undecaprenyl-diphospho-N-acetylmuramoyl-(N-acetylglucosamine)-L-ala-D-glu-meso-2,6-diaminopimeloyl-D-ala-D-ala → ADP + H+ + phosphate + Undecaprenyl-diphospho-N-acetylmuramoyl-(N-acetylglucosamine)-L-alanyl-D-glutaminyl-meso-2,6-diaminopimeloyl-D-alanyl-D-alanine  (cytosol)
   Genes: 879090.7.peg.1272

12. Peptidoglycan subunit synthesis
   Peptidoglycan polymer (n-1 subunits) + H+ + Undecaprenyl-diphospho-N-acetylmuramoyl-(N-acetylglucosamine)-L-ala-D-glu-meso-2,6-diaminopimeloyl-D-ala-D-ala → Peptidoglycan polymer (n subunits) + CO2 + Undecaprenyl diphosphate  (cytosol)
   Genes: 879090.7.peg.2212 or 879090.7.peg.1867

13. undecaprenyl-diphosphatase
   H2O + Undecaprenyl diphosphate → H+ + phosphate + Undecaprenyl phosphate  (cytosol)

14. Teichoic acid glucose substituted export
   Peptidoglycan polymer (n-1 subunits) + Prenol-45n teichoic acid-glucose substituted ⇌ glycerol teichoic acid (n=45), linked, glucose substituted + Undecaprenyl phosphate  (cytosol)
   Genes: 879090.7.peg.1060 and 879090.7.peg.1059

15. Teichoic acid unsubstituted export
   Peptidoglycan polymer (n-1 subunits) + Prenol-45n teichoic acid ⇌ glycerol teichoic acid (n=45), linked, unsubstituted + Undecaprenyl phosphate  (cytosol)
   Genes: 879090.7.peg.1060 and 879090.7.peg.1059

16. Polyglycerol-phosphate alpha-glucosyltransferase
   Prenol-45n teichoic acid + 45 UDPglucose ⇌ 45 H+ + Prenol-45n teichoic acid-glucose substituted + 45 UDP  (cytosol)

17. Ethanolamine ammonia-lyase, EC 4.3.1.7
   Ethanolamine → acetaldehyde + Ammonium  (cytosol)
   Genes: 879090.7.peg.1146 or 879090.7.peg.1145

18. glucosamine-1-phosphate N-acetyltransferase, EC 2.3.1.157, 2.3.1.4
   Acetyl-CoA + D-Glucosamine 1-phosphate → N-Acetyl-D-glucosamine 1-phosphate + CoA + H+  (cytosol)
   Genes: 879090.7.peg.196

19. glutamine synthetase (uaaAgld), EC 6.3.1.2
   ATP + Ammonium + Undecaprenyl-diphospho-N-acetylmuramoyl-(N-acetylglucosamine)-L-alanyl-D-glutamyl-L-lysyl-D-alanyl-D-alanine → ADP + H+ + phosphate + Undecaprenyl-diphospho-N-acetylmuramoyl-(N-acetylglucosamine)-L-alanyl-D-glutaminyl-L-lysyl-D-alanyl-D-alanine  (cytosol)
   Genes: 879090.7.peg.1272

20. Hexadecanoyl(palmitoyl)-glycerol-3-phosphate O-acyltransferase
   Glycerol 3-phosphate + fa6coa,Iso-C16:0 CoA Isohexadecanoyl-CoA ⇌ 1-hexadecanoyl-sn-glycerol 3-phosphate + CoA  (cytosol)
   Genes: 879090.7.peg.1257 and (879090.7.peg.1787 or 879090.7.peg.1786)

21. isoheptadecanoyl-UDP-glucosyltransferase (monoglucosyl)
   1,2-Diisoheptadecanoyl-sn-glycerol + UDPglucose ⇌ H+ + Monoglucosyl-1,2 diisoheptadecanoylglycerol + UDP  (cytosol)

22. isoheptadecanoyl-UDP-glucosyltransferase (diglucosyl)
   Monoglucosyl-1,2 diisoheptadecanoylglycerol + UDPglucose ⇌ Diglucosyl-1,2 diisoheptadecanoylglycerol + H+ + UDP  (cytosol)

23. isoheptadecanoyl-lipoteichoic acid synthesis (n=24), linked, unsubstituted
   24 CDPglycerol + Diglucosyl-1,2 diisoheptadecanoylglycerol ⇌ 24 CMP + 24 H+ + Isoheptadecanoyllipoteichoic acid (n=24), linked, unsubstituted  (cytosol)

24. Isoheptadecanoyl-lipoteichoic acid synthesis n=24 linked glucose substituted
   Isoheptadecanoyllipoteichoic acid (n=24), linked, unsubstituted + 24 UDPglucose ⇌ 24 H+ + Isoheptadecanoyllipoteichoic acid (n=24), linked, glucose substituted + 24 UDP  (cytosol)

25. Isoheptadecanoyl-lipoteichoic acid synthesis n=24 unlinked D-alanine substituted
   24 D-alanine + 24 ATP + Isoheptadecanoyllipoteichoic acid (n=24), linked, unsubstituted → 24 AMP + 24 H2O + Isoheptadecanoyllipoteichoic acid (n=24), linked, D-alanine substituted + 24 Diphosphate  (cytosol)
   Genes: 879090.7.peg.955

26. isoheptadecanoyl-lipoteichoic acid synthesis (n=24), linked, N-acetylglucosamine substituted
   Isoheptadecanoyllipoteichoic acid (n=24), linked, unsubstituted + 24 UDP-N-acetyl-alpha-D-glucosamine(2-) ⇌ 24 H+ + Isoheptadecanoyllipoteichoic acid (n=24), linked, N-acetyl-D-glucosamine + 24 UDP  (cytosol)
   Genes: 879090.7.peg.2436 or 879090.7.peg.943

27. phosphoglucosamine mutase, EC 5.4.2.10
   D-Glucosamine 1-phosphate ⇌ D-Glucosamine 6-phosphate  (cytosol)
   Genes: 879090.7.peg.1847 or 879090.7.peg.2101

28. Stearoyl-glycerol-3-phosphate O-acyltransferase
   Glycerol 3-phosphate + Stearoyl-CoA (n-C18:0CoA) → 1-octadecanoyl-sn-glycerol 3-phosphate + CoA  (cytosol)
   Genes: 879090.7.peg.1257 and (879090.7.peg.1787 or 879090.7.peg.1786)

29. Stearoyl-UDP-glucosyltransferase monoglucosyl
   1,2-Diacyl-sn-glycerol (dioctadecanoyl, n-C18:0) + UDPglucose → H+ + Monoglucosyl-1,2 distearoylglycerol + UDP  (cytosol)

30. Stearoyl-UDP-glucosyltransferase diglucosyl
   Monoglucosyl-1,2 distearoylglycerol + UDPglucose → Diglucosyl-1,2 distearoylglycerol + H+ + UDP  (cytosol)

31. stearoyl-lipoteichoic acid synthesis (n=24), linked, unsubstituted
   24 CDPglycerol + Diglucosyl-1,2 distearoylglycerol ⇌ 24 CMP + 24 H+ + Stearoyllipoteichoic acid (n=24), linked, unsubstituted  (cytosol)

32. Stearoyl-lipoteichoic acsd synthesis n=24 linked glucose substituted
   Stearoyllipoteichoic acid (n=24), linked, unsubstituted + 24 UDPglucose ⇌ 24 H+ + Stearoyllipoteichoic acid (n=24), linked, glucose substituted + 24 UDP  (cytosol)

33. Stearoyl-lipoteichoic acid synthesis n=24 unlinked D-alanine substituted
   24 D-alanine + 24 ATP + Stearoyllipoteichoic acid (n=24), linked, unsubstituted → 24 AMP + 24 H2O + 24 Diphosphate + Stearoyllipoteichoic acid (n=24), linked, D-alanine substituted  (cytosol)
   Genes: 879090.7.peg.955

34. stearoyl-lipoteichoic acid synthesis (n=24), linked, N-acetylglucosamine substituted
   Stearoyllipoteichoic acid (n=24), linked, unsubstituted + 24 UDP-N-acetyl-alpha-D-glucosamine(2-) ⇌ 24 H+ + Stearoyllipoteichoic acid (n=24), linked, N-acetyl-D-glucosamine + 24 UDP  (cytosol)
   Genes: 879090.7.peg.2436 or 879090.7.peg.943

35. Tetradecanoyl-CoA(myristoyl)-glycerol-3-phosphate O-acyltransferase
   Glycerol 3-phosphate + Tetradecanoyl-CoA (n-C14:0CoA) ⇌ 1-tetradecanoyl-sn-glycerol 3-phosphate + CoA  (cytosol)
   Genes: 879090.7.peg.1257 and (879090.7.peg.1787 or 879090.7.peg.1786)

36. DTDP-4-Dehydrorhamnose 3, 5-Epimerase, EC 5.1.3.13
   dTDP-4-dehydro-6-deoxy-alpha-D-glucose(2-) → dTDP-4-dehydro-6-deoxy-L-mannose(2-)  (cytosol)
   Genes: 879090.7.peg.1067

37. anteisoheptadecanoyl-lipoteichoic acid synthesis (n=24), linked, unsubstituted
   24 CDPglycerol + Diglucosyl-1,2 dianteisoheptadecanoylglycerol ⇌ Anteisoheptadecanoyllipoteichoic acid (n=24), linked, unsubstituted + 24 CMP + 24 H+  (cytosol)

38. Anteisoheptadecanoyl-lipoteichoic acid synthesis n=24 linked glucose substituted
   Anteisoheptadecanoyllipoteichoic acid (n=24), linked, unsubstituted + 24 UDPglucose ⇌ Anteisoheptadecanoyllipoteichoic acid (n=24), linked, glucose substituted + 24 H+ + 24 UDP  (cytosol)

39. Anteisoheptadecanoyl-lipoteichoic acid synthesis n=24 unlinked D-alanine substituted
   Anteisoheptadecanoyllipoteichoic acid (n=24), linked, unsubstituted + 24 D-alanine + 24 ATP → Anteisoheptadecanoyllipoteichoic acid (n=24), linked, D-alanine substituted + 24 AMP + 24 H2O + 24 Diphosphate  (cytosol)
   Genes: 879090.7.peg.955

40. anteisoheptadecanoyl-lipoteichoic acid synthesis (n=24), linked, N-acetylglucosamine substituted
   Anteisoheptadecanoyllipoteichoic acid (n=24), linked, unsubstituted + 24 UDP-N-acetyl-alpha-D-glucosamine(2-) ⇌ Anteisoheptadecanoyllipoteichoic acid (n=24), linked, N-acetyl-D-glucosamine + 24 H+ + 24 UDP  (cytosol)
   Genes: 879090.7.peg.2436 or 879090.7.peg.943

41. Myristoyl-lipoteichoic acid synthesis n=24 unlinked D-alanine substituted
   24 D-alanine + 24 ATP + Myristoyllipoteichoic acid (n=24), linked, unsubstituted → 24 AMP + 24 H2O + Myristoyllipoteichoic acid (n=24), linked, D-alanine substituted + 24 Diphosphate  (cytosol)
   Genes: 879090.7.peg.955

42. Palmitoyl-lipoteichoic acid synthesis n=24 unlinked D-alanine substituted
   24 D-alanine + 24 ATP + Palmitoyllipoteichoic acid (n=24), linked, unsubstituted → 24 AMP + 24 H2O + Palmitoyllipoteichoic acid (n=24), linked, D-alanine substituted + 24 Diphosphate  (cytosol)
   Genes: 879090.7.peg.955

43. Anteisopentadecanoyl-lipoteichoic acid synthesis n=24 unlinked D-alanine substituted
   Anteisopentadecanoyllipoteichoic acid (n=24), linked, unsubstituted + 24 D-alanine + 24 ATP → Anteisopentadecanoyllipoteichoic acid (n=24), linked, D-alanine substituted + 24 AMP + 24 H2O + 24 Diphosphate  (cytosol)
   Genes: 879090.7.peg.955

44. Isotetradecanoyl-lipoteichoic acid synthesis n=24 unlinked D-alanine substituted
   24 D-alanine + 24 ATP + Isotetradecanoyllipoteichoic acid (n=24), linked, unsubstituted → 24 AMP + 24 H2O + Isotetradecanoyllipoteichoic acid (n=24), linked, D-alanine substituted + 24 Diphosphate  (cytosol)
   Genes: 879090.7.peg.955

45. Isopentadecanoyl-lipoteichoic acid synthesis n=24 unlinked D-alanine substituted
   24 D-alanine + 24 ATP + Isopentadecanoyllipoteichoic acid (n=24), linked, unsubstituted → 24 AMP + 24 H2O + Isopentadecanoyllipoteichoic acid (n=24), linked, D-alanine substituted + 24 Diphosphate  (cytosol)
   Genes: 879090.7.peg.955

46. Isohexadecanoyl-lipoteichoic acid synthesis n=24 unlinked D-alanine substituted
   24 D-alanine + 24 ATP + Isohexadecanoyllipoteichoic acid (n=24), linked, unsubstituted → 24 AMP + 24 H2O + Isohexadecanoyllipoteichoic acid (n=24), linked, D-alanine substituted + 24 Diphosphate  (cytosol)
   Genes: 879090.7.peg.955

47. myristoyl-lipoteichoic acid synthesis (n=24), linked, N-acetylglucosamine substituted
   Myristoyllipoteichoic acid (n=24), linked, unsubstituted + 24 UDP-N-acetyl-alpha-D-glucosamine(2-) ⇌ 24 H+ + Myristoyllipoteichoic acid (n=24), linked, N-acetyl-D-glucosamine + 24 UDP  (cytosol)
   Genes: 879090.7.peg.2436 or 879090.7.peg.943

48. palmitoyl-lipoteichoic acid synthesis (n=24), linked, N-acetylglucosamine substituted
   Palmitoyllipoteichoic acid (n=24), linked, unsubstituted + 24 UDP-N-acetyl-alpha-D-glucosamine(2-) ⇌ 24 H+ + Palmitoyllipoteichoic acid (n=24), linked, N-acetyl-D-glucosamine + 24 UDP  (cytosol)
   Genes: 879090.7.peg.2436 or 879090.7.peg.943

49. anteisopentadecanoyl-lipoteichoic acid synthesis (n=24), linked, N-acetylglucosamine substituted
   Anteisopentadecanoyllipoteichoic acid (n=24), linked, unsubstituted + 24 UDP-N-acetyl-alpha-D-glucosamine(2-) ⇌ Anteisopentadecanoyllipoteichoic acid (n=24), linked, N-acetyl-D-glucosamine + 24 H+ + 24 UDP  (cytosol)
   Genes: 879090.7.peg.2436 or 879090.7.peg.943

50. isotetradecanoyl-lipoteichoic acid synthesis (n=24), linked, N-acetylglucosamine substituted
   Isotetradecanoyllipoteichoic acid (n=24), linked, unsubstituted + 24 UDP-N-acetyl-alpha-D-glucosamine(2-) ⇌ 24 H+ + Isotetradecanoyllipoteichoic acid (n=24), linked, N-acetyl-D-glucosamine + 24 UDP  (cytosol)
   Genes: 879090.7.peg.2436 or 879090.7.peg.943

51. isopentadecanoyl-lipoteichoic acid synthesis (n=24), linked, N-acetylglucosamine substituted
   Isopentadecanoyllipoteichoic acid (n=24), linked, unsubstituted + 24 UDP-N-acetyl-alpha-D-glucosamine(2-) ⇌ 24 H+ + Isopentadecanoyllipoteichoic acid (n=24), linked, N-acetyl-D-glucosamine + 24 UDP  (cytosol)
   Genes: 879090.7.peg.2436 or 879090.7.peg.943

52. isohexadecanoyl-lipoteichoic acid synthesis (n=24), linked, N-acetylglucosamine substituted
   Isohexadecanoyllipoteichoic acid (n=24), linked, unsubstituted + 24 UDP-N-acetyl-alpha-D-glucosamine(2-) ⇌ 24 H+ + Isohexadecanoyllipoteichoic acid (n=24), linked, N-acetyl-D-glucosamine + 24 UDP  (cytosol)
   Genes: 879090.7.peg.2436 or 879090.7.peg.943

53. UDP-N-acetylenolpyruvoylglucosamine reductase, EC 1.3.1.98
   H+ + NADPH + UDP-N-acetyl-3-O-(1-carboxyvinyl)-D-glucosamine → NADP+ + UDP-N-acetylmuramate  (cytosol)
   Genes: 879090.7.peg.1394 or 879090.7.peg.684

54. UDP-N-acetylmuramoyl-L-alanine synthetase, EC 6.3.2.8
   L-alanine + ATP + UDP-N-acetylmuramate → ADP + H+ + phosphate + UDP-N-acetylmuramoyl-L-alanine  (cytosol)
   Genes: 879090.7.peg.1582

55. UDP-N-acetylmuramoyl-L-alanyl-D-glutamate synthetase, EC 6.3.2.9
   ATP + D-Glutamate + UDP-N-acetylmuramoyl-L-alanine → ADP + H+ + phosphate + UDP-N-acetylmuramoyl-L-alanyl-D-glutamate  (cytosol)
   Genes: 879090.7.peg.2014

56. UDP-N-acetylmuramoyl-L-alanyl-D-glutamyl-meso-2,6-diaminopimelate synthetase, EC 6.3.2.13
   meso-2,6-Diaminoheptanedioate + ATP + UDP-N-acetylmuramoyl-L-alanyl-D-glutamate → ADP + H+ + phosphate + UDP-N-acetylmuramoyl-L-alanyl-D-gamma-glutamyl-meso-2,6-diaminopimelate  (cytosol)
   Genes: 879090.7.peg.2016

57. UDP-N-acetylmuramoyl-L-alanyl-D-glutamyl-meso-2,6-diaminopimeloyl-D-alanyl-D-alanine synthetase, EC 6.3.2.10
   D-Alanyl-D-alanine + ATP + UDP-N-acetylmuramoyl-L-alanyl-D-gamma-glutamyl-meso-2,6-diaminopimelate → ADP + H+ + phosphate + UDP-N-acetylmuramoyl-L-alanyl-D-glutamyl-meso-2,6-diaminopimeloyl-D-alanyl-D-alanine  (cytosol)
   Genes: 879090.7.peg.837

58. URFGTT, EC 2.1.1.163, 2.1.1.201
   2-Octaprenyl-6-methoxy-1,4-benzoquinone + S-Adenosyl-L-methionine → 2-Octaprenyl-3-methyl-6-methoxy-1,4-benzoquinone + S-Adenosyl-L-homocysteine + H+  (cytosol)
   Genes: 879090.7.peg.1282

Genes: 879090.7.peg.2436, 879090.7.peg.943, 879090.7.peg.955, 879090.7.peg.958, 879090.7.peg.959, 879090.7.peg.957, 879090.7.peg.1073, 879090.7.peg.1146, 879090.7.peg.1145, 879090.7.peg.196, 879090.7.peg.1272, 879090.7.peg.1257, 879090.7.peg.1787, 879090.7.peg.1786, 879090.7.peg.2015, 879090.7.peg.2212, 879090.7.peg.1867, 879090.7.peg.1847, 879090.7.peg.2101, 879090.7.peg.1067, 879090.7.peg.1060, 879090.7.peg.1059, 879090.7.peg.2016, 879090.7.peg.2013, 879090.7.peg.2014, 879090.7.peg.1582, 879090.7.peg.1394, 879090.7.peg.684, 879090.7.peg.837, 879090.7.peg.1282